AGORA2 Escherichia coli 1827 70, a genome-scale metabolic model of Escherichia coli 1827 70: subsystems with one or two reactions

Zeatin biosynthesis
- ATP + Dimethylallyl diphosphate + H+ <-> Isopentenyladenosine-5-triphosphate + Diphosphate in the cytosol. 2-Isopentenyl-diphosphate:ATP delta2-isopentenyltransferase, encoded by EC182770_RS15925 or WP_000764731.1.
- ADP + Dimethylallyl diphosphate + H+ <-> Isopnetenyladenosine-5-diphosphate + Diphosphate in the cytosol. 2-Isopentenyl-diphosphate:ADP delta2-isopentenyltransferase, encoded by EC182770_RS15925 or WP_000764731.1.

Toluene degradation
- (Hydroxymethylphenyl)succinyl-CoA + NAD+ <-> Benzoylsuccinyl-CoA + H+ + NADH in the cytosol. (3S)-3-Hydroxyacyl-CoA:NAD+ oxidoreductase, encoded by EC182770_RS12275 or EC182770_RS20350.
- 4-Methylmuconolactone <-> 3-Methylmuconolactone in the cytosol. 4-Carboxymethyl-4-methylbut-2-en-1,4-olide methylmutase, encoded by WP_001295318.1.

Carbon fixation pathways in prokaryotes
- 3-hydroxypropanoyl-CoA(4-) <-> H2O + acryloyl-CoA(4-) in the cytosol. 3-Hydroxypropionyl-CoA hydro-lyase, encoded by (EC182770_RS20350 or EC182770_RS12275) or (WP_001069486.1 or EC182770_RS01900).

Glycine, serine and threonine metabolism
- 2-Aminobut-2-enoate + H2O <-> 2-Oxobutanoate + Ammonium in the cytosol. 2-Aminobut-2-enoate aminohydrolase (spontaneous), encoded by WP_001128238.1 or EC182770_RS22795.

Ether lipid metabolism
- Acyl coenzyme A + 1-Alkenylglycerophosphocholine <-> Choline plasmalogen + CoA + H+ in the cytosol. Acyl-CoA:1-O-alk-1-enyl-glycero-3-phosphocholine 2-O-acyltransferase, encoded by WP_001213838.1.

Heparan sulfate degradation
- beta-D-Glucuronyl-1,3-D-galactosylproteoglycan + UDP-N-acetyl-alpha-D-glucosamine(2-) <-> alpha-N-Acetyl-D-glucosaminyl-(1->4)-beta-D-glucuronosyl-(1->3)- beta-D-galactosyl-(1->3)-beta-D-galactosyl-(1->4)-beta-D- xylos... <Preview truncated at 128 characters> + H+ + UDP in the cytosol. 4IV-alpha-N-acetyl-D-glucosaminyltransferase, encoded by WP_000016560.1.
- H2O + Lactulose -> D-Fructose + D-Galactose in the cytosol. B-galactosidase (Lactulose), encoded by 670888.3.920_12.peg.

Atrazine degradation
- Biuret + H2O <-> Allophanate + Ammonium in the cytosol. biuret amidohydrolase, encoded by WP_000114984.1 or EC182770_RS15365.
- Biuret + H2O + H+ <-> CO2 + Ammonium + Urea in the cytosol. Biuret amidohydrolase, encoded by EC182770_RS15365 or WP_000114984.1.

Transport, extracellular
- Benzamide [extracellular space] <-> Benzamide [periplasm]. Benzamide diffusion extracellular to periplasm, no gene assigned.

C5-branched dibasic acid metabolism
- (3S)-Citryl-CoA <-> Acetyl-CoA + H+ + Oxaloacetate in the cytosol. (3S)-citryl-CoA oxaloacetate-lyase (acetyl-CoA-forming), encoded by WP_000478706.1 or WP_000756836.1 or EC182770_RS08835.

Oxidative phosphorylation
- 2 Ferrocytochrome C + Hydrogen peroxide + 2 H+ -> 2 Ferricytochrome c + 2 H2O in the cytosol. Cytochrome c peroxidase (EC 1.11.1.5), encoded by WP_000784825.1.
- H2O + Diphosphate -> H+ + 2 phosphate in the cytosol. Inorganic Diphosphatase (EC 3.6.1.1), encoded by (EC182770_RS23235 or WP_000055072.1) or WP_000917138.1.

Steroid metabolism
- 25(S)-trihydroxycoprostanoyl-CoA + NAD+ <-> 3a,7a-Dihydroxy-5b-24-oxocholestanoyl-CoA + H+ + NADH in the cytosol. 3alpha,7alpha,24-trihydroxy-5beta-cholestanoyl-CoA oxidoreductase (NAD), encoded by EC182770_RS20350 or EC182770_RS12275.
- 11-deoxycorticosterone <-> 20-Hydroxy-3-oxopregn-4-en-21-al in the cytosol. 11-Deoxycorticosterone ketol-isomerase, encoded by WP_000724153.1 or EC182770_RS18190.

Biosynthesis of siderophore group nonribosomal peptides
- H2O + Isochorismate -> 2,3-Dihydro-2,3-dihydroxybenzoate + Pyruvate in the cytosol. isochorismatase (EC 3.3.2.1), encoded by EC182770_RS05915 or WP_000891621.1.
- 2,3-Dihydro-2,3-dihydroxybenzoate + NAD+ <-> 2,3-Dihydroxybenzoate + H+ + NADH in the cytosol. 2,3-dihydro-2,3-dihydroxybenzoate dehydrogenase (EC 1.3.1.28), encoded by EC182770_RS05920.

Polyketide sugar unit biosynthesis
- CDP-4-dehydro-3-6-dideoxy-D-glucose + H2O + NAD+ <-> CDP-4-dehydro-6-deoxy-D-glucose + H+ + NADH in the cytosol. CDP-4-dehydro-3,6-dideoxy-D-glucose:NAD+ 3-oxydoreductase, encoded by WP_000643327.1 or WP_000667031.1.
- CDP-4-dehydro-3-6-dideoxy-D-glucose + H2O + NADP+ <-> CDP-4-dehydro-6-deoxy-D-glucose + H+ + NADPH in the cytosol. CDP-4-dehydro-3,6-dideoxy-D-glucose:NADP+ 3-oxydoreductase, encoded by WP_000643327.1 or WP_000667031.1.

Nicotine degradation
- 2,3-Dimethylmalate <-> Propionate + Pyruvate in the cytosol. 2,3-Dimethylmalate pyruvate-lyase, encoded by WP_000639996.1.

Diterpenoid biosynthesis
- 2-Oxoglutarate + Gibberellin A9 + O2 <-> CO2 + Gibberellin A4 + Succinate in the cytosol. (Gibberellin-9),2-oxoglutarate:oxygen oxidoreductase (3beta-hydroxylating), encoded by WP_000004024.1.
- 2-Oxoglutarate + Gibberellin 20 + O2 -> CO2 + Gibberellin 1 + Succinate in the cytosol. (Gibberellin-20),2-oxoglutarate:oxygen oxidoreductase (3beta-hydroxylating), encoded by WP_000004024.1.

tRNA Charging
- L-Glutamyl-tRNA(Glu) + H+ + NADPH -> L-Glutamate 1-semialdehyde + NADP+ + tRNA (Glu) in the cytosol. glutamyl-tRNA reductase (EC 1.2.1.70), encoded by EC182770_RS09740 or WP_001295619.1.
- ATP + L-glutamate + tRNA (Glu) -> AMP + L-Glutamyl-tRNA(Glu) + Diphosphate in the cytosol. Glutamyl-tRNA synthetase (EC 6.1.1.17), encoded by EC182770_RS20115.

Glycosphingolipid metabolism
- gibberellin A1(1-) + H2O -> GA2 + D-Galactose in the cytosol. Beta-Galactosidase (EC 3.2.1.23), encoded by WP_000177928.1 or EC182770_RS04710.

Arachidonic acid metabolism
- 5(S)-HPETE(1-) + 2 Reduced glutathione -> 5(S)-HETE + Oxidized glutathione + H2O in the cytosol. Glutathione Peroxidase (EC 1.11.1.9), encoded by EC182770_RS01110 or WP_001154178.1.

Bile acid synthesis
- 3a,7a-Dihydroxy-5b-24-oxocholestanoyl-CoA + CoA -> chenodeoxycholoyl coenzyme a + Propanoyl-CoA in the cytosol. Propanoyl Coenzyme A C-Acyltransferase cytosolic, encoded by WP_001335915.1 or EC182770_RS04700.
- NAD+ + 5beta-cholestane-3alpha,7alpha,26-triol <-> H+ + NADH + 3alpha,7alpha-dihydroxy-5beta-cholestan-26-al in the cytosol. Alcohol Dehydrogenase Bile Acid Biosynthesis, encoded by EC182770_RS09945 or EC182770_RS04620 or EC182770_RS11110 or EC182770_RS23050 or EC182770_RS12095 or WP_001362455.1 or EC182770_RS13675 or WP_001058802.1 or WP_000645192.1.

Taurine and hypotaurine metabolism
- L-cysteate(1-) + H+ -> CO2 + Taurine in the cytosol. 3-Sulfoalanine Carboxy-Lyase (EC 4.1.1.15, 4.1.1.29), encoded by WP_000978651.1 or WP_001295380.1.
- L-arginine + Taurine <-> Ornithine + Taurocyamine in the cytosol. L-arginine:taurine amidinotransferase, encoded by EC182770_RS07140 or EC182770_RS11755 or EC182770_RS02985.

Histone phosphorylation
- Protein serine <-> [Protein]-D-serine in the cytosol. [Protein]-L-serine epimerase, encoded by WP_000201820.1 or EC182770_RS11650.
- ATP + Protein histidine -> ADP + H+ + Protein N-pros-phosphohistidine in the cytosol. ATP:protein-L-histidine N(pi)-phosphotransferase, encoded by EC182770_RS20580 or WP_000095707.1.

Limonene and pinene degradation
- cis-2-Methyl-5-isopropylhexa-2,5-dienal + H2O + NAD+ <-> cis-2-Methyl-5-isopropylhexa-2,5-dienoic acid + 2 H+ + NADH in the cytosol. cis-2-Methyl-5-isopropylhexa-2,5-dienal dehydrogenase, encoded by WP_000799956.1 or EC182770_RS14570.
- H2O + NAD+ + trans-2-Methyl-5-isopropylhexa-2,5-dienal <-> 2 H+ + NADH + trans-2-Methyl-5-isopropylhexa-2,5-dienoic acid in the cytosol. trans-2-Methyl-5-isopropylhexa-2,5-dienal dehydrogenase, encoded by EC182770_RS14570 or WP_000799956.1.

Naphthalene degradation
- 2-Methylnaphthalene + Fumarate -> Naphthyl-2-methyl-succinic acid in the cytosol. Spore photoproduct lyase (EC 4.1.99.-), encoded by WP_001076997.1.
- Naphthyl-2-methyl-succinic acid + Succinyl-CoA <-> Naphthyl-2-methyl-succinyl-CoA + Succinate in the cytosol. Acetyl-CoA:acetoacetyl-CoA transferase, alpha subunit (EC 2.8.3.8) (EC 2.8.3.-), encoded by (EC182770_RS20955 or EC182770_RS01020) and (EC182770_RS20950 or EC182770_RS01020).

D-Arginine and D-ornithine metabolism
- Ornithine <-> D-ornithinium(1+) in the cytosol. Ornithine racemase, encoded by EC182770_RS20350 or EC182770_RS12275.

Oxalate metabolism
- H+ + oxalate(2-) <-> CO2 + Formate in the cytosol. Oxalate carboxy-lyase, encoded by WP_000176278.1.

Cyanoamino acid metabolism
- (Z)-Phenylacetaldehyde oxime <-> Benzyl cyanide + H2O in the cytosol. (Z)-phenylacetaldehyde-oxime hydro-lyase, encoded by EC182770_RS09615 or EC182770_RS24230.

CoA catabolism
- H2O + pantetheine -> cysteaminium + (R)-Pantothenate in the cytosol. (R)-Pantetheine Amidohydrolase (EC 3.5.1.92), encoded by WP_094188265.1 or EC182770_RS01295.
- N-[(R)-pantothenoyl]-L-cysteinate + ATP <-> N-((R)-4-Phosphopantothenoyl)-L-cysteine + ADP + H+ in the cytosol. ATP:Pantothenate 4-Phosphotransferase (EC 2.7.1.33), encoded by EC182770_RS24685.

Lipoate metabolism
- ATP + Lipoate <-> lipoyl-AMP(1-) + Diphosphate in the cytosol. RE1944 (EC 2.3.1.65), encoded by EC182770_RS02855.

Carbon fixation in photosynthetic organisms
- H2O + Sedoheptulose 1,7-bisphosphate -> phosphate + Sedoheptulose 7-phosphate in the cytosol. Sedoheptulose 1,7-bisphosphate 1-phosphohydrolase, encoded by EC182770_RS22065.

Isoquinoline alkaloid biosynthesis
- S-Adenosyl-L-methionine + Phospholipid olefinic fatty acid <-> S-Adenosyl-L-homocysteine + H+ + Phospholipid methylene fatty acid in the cytosol. S-Adenosyl-L-methionine:unsaturated-phospholipid methyltransferase, encoded by EC182770_RS12330.
- H+ + 2 O2 + Tetrahydropalmatine -> 2 Hydrogen peroxide + Palmatine in the cytosol. tetrahydropalmatine:oxygen oxidoreductase, encoded by WP_001295352.1.

Selenoamino acid metabolism
- H2O + Se-Adenosylselenohomocysteine -> Adenosine + Selenohomocysteine in the cytosol. Se-Adenosylselenohomocysteine Hydrolase (EC 3.3.1.1), encoded by WP_000891621.1.
- ATP + H2O + Selenide -> AMP + phosphate + Selenophosphate in the cytosol. Selenophosphate Synthase (EC 2.7.9.3), encoded by EC182770_RS01400 or (WP_001297658.1 or WP_000371928.1).